A KEGG organism pathway
Organism: Nostoc sp. UHCC 0926 (Prokaryotes > Bacteria > Cyanobacteriota > Nostoc)
Derived from the reference map by orthology, which does not show that the pathway is active here.
Only part of this genome's gene assignments is listed here.

Reaction sequence 1 (genes listed for only part of it):
(1) beta-D-Glucose 6-phosphate => D-Glucono-1,5-lactone 6-phosphate. beta-D-Glucose 6-phosphate + NADP+ <=> D-Glucono-1,5-lactone 6-phosphate + NADPH + H+ (R02736, EC 1.1.1.363, 1.1.1.49). Catalysed by glucose-6-phosphate 1-dehydrogenase: zwf (PQG02_15835), zwf (PQG02_33940). Alternatively: beta-D-Glucose 6-phosphate + NAD+ <=> D-Glucono-1,5-lactone 6-phosphate + NADH + H+ (R10907, EC 1.1.1.363). Catalysed by glucose-6-phosphate 1-dehydrogenase: zwf.
(2) D-Glucono-1,5-lactone 6-phosphate => 6-Phospho-D-gluconate. D-Glucono-1,5-lactone 6-phosphate + H2O <=> 6-Phospho-D-gluconate (R02035, EC 3.1.1.31). Catalysed by 6-phosphogluconolactonase: pgl (PQG02_24920).
(3) 6-Phospho-D-gluconate => D-Ribulose 5-phosphate. Reaction R01528 or R10221.
(4) D-Ribulose 5-phosphate <=> D-Xylulose 5-phosphate (R01529, EC 5.1.3.1). Catalysed by ribulose-phosphate 3-epimerase: rpe (PQG02_02235).
(5) From the product of step 3: D-Ribulose 5-phosphate <=> D-Ribose 5-phosphate. D-Ribose 5-phosphate <=> D-Ribulose 5-phosphate (R01056, EC 5.3.1.6). Catalysed by ribose 5-phosphate isomerase A: rpiA (PQG02_17295).
(6) D-Ribose 5-phosphate + D-Xylulose 5-phosphate <=> Sedoheptulose 7-phosphate + D-Glyceraldehyde 3-phosphate. Reaction R01641.
(7) Sedoheptulose 7-phosphate + D-Glyceraldehyde 3-phosphate <=> D-Erythrose 4-phosphate + D-Fructose 6-phosphate. Reaction R08575.
(8) D-Erythrose 4-phosphate + D-Xylulose 5-phosphate <=> D-Fructose 6-phosphate + D-Glyceraldehyde 3-phosphate. Reaction R01067.
(9) D-Fructose 6-phosphate <=> alpha-D-Glucose 6-phosphate. Reaction R13199.
(10) alpha-D-Glucose 6-phosphate <=> beta-D-Glucose 6-phosphate. Reaction R02739.

Further reactions:
  D-Fructose 1,6-bisphosphate <=> D-Glyceraldehyde 3-phosphate. D-Fructose 1,6-bisphosphate <=> Glycerone phosphate + D-Glyceraldehyde 3-phosphate (R01068, EC 4.1.2.13). Catalysed by fructose-bisphosphate aldolase, class II: fba (PQG02_22395).
  D-Fructose 1,6-bisphosphate => D-Fructose 6-phosphate. D-Fructose 1,6-bisphosphate + H2O <=> D-Fructose 6-phosphate + Orthophosphate (R00762, EC 3.1.3.11). Catalysed by fructose-1,6-bisphosphatase I: fbp (PQG02_15825); fructose-1,6-bisphosphatase II / sedoheptulose-1,7-bisphosphatase: glpX (PQG02_22880).
  D-Ribose <=> D-Ribose 5-phosphate. ATP + D-Ribose <=> ADP + D-Ribose 5-phosphate (R01051, EC 2.7.1.15). Catalysed by ribokinase: rbsK (PQG02_01435).
  2-Deoxy-D-ribose 5-phosphate <=> D-Glyceraldehyde 3-phosphate. 2-Deoxy-D-ribose 5-phosphate <=> D-Glyceraldehyde 3-phosphate + Acetaldehyde (R01066, EC 4.1.2.4). Catalysed by deoxyribose-phosphate aldolase: deoC (PQG02_10465).
  Deoxyribose <=> 2-Deoxy-D-ribose 5-phosphate. 2-Deoxy-D-ribose 5-phosphate + ADP <=> Deoxyribose + ATP (R02750, EC 2.7.1.15). Catalysed by ribokinase: rbsK.

The pathway described above: Pentose phosphate pathway - Nostoc sp. UHCC 0926
KEGG pathway nosq00030
Class: Metabolism > Carbohydrate metabolism

The pentose phosphate pathway is a process of glucose turnover that produces NADPH as reducing equivalents and pentoses as essential parts of nucleotides. There are two different phases in the pathway. One is irreversible oxidative phase in which glucose-6P is converted to ribulose-5P by oxidative decarboxylation, and NADPH is generated. The other is reversible non-oxidative phase in which phosphorylated sugars are interconverted to generate xylulose-5P, ribulose-5P, and ribose-5P. Phosphoribosyl pyrophosphate (PRPP) formed from ribose-5P is an activated compound used in the biosynthesis of histidine and purine/pyrimidine nucleotides. This pathway map also shows the Entner-Doudoroff pathway where 6-P-gluconate is dehydrated and then cleaved into pyruvate and glyceraldehyde-3P.

Modules complete in this genome:
  Pentose phosphate pathway, non-oxidative phase, fructose-6P => ribose-5P (M00007)
